Metabolic pathways - Veillonella rogosae (part 3 of 5)
KEGG pathway vrg01100
Organism: Veillonella rogosae (Prokaryotes > Bacteria > other Bacillota > Veillonella)
Projected from a reference pathway through KEGG orthologs, so not all of it need apply to this organism.

[Pentose phosphate pathway (Pentose phosphate cycle) (module M00004, partly present)]
2) D-Glucono-1,5-lactone 6-phosphate <=> 6-Phospho-D-gluconate. D-Glucono-1,5-lactone 6-phosphate + H2O <=> 6-Phospho-D-gluconate (R02035, EC 3.1.1.31). Catalysed by 6-phosphogluconolactonase: pgl (OKW85_07510).
3) 6-Phospho-D-gluconate <=> D-Ribulose 5-phosphate. Reaction R01528 or R10221. No gene is listed for this step.
4) D-Ribulose 5-phosphate <=> D-Xylulose 5-phosphate. Reaction R01529 (rpe), as in step 4 of module M00007.
5) From the product of step 3: D-Ribulose 5-phosphate <=> D-Ribose 5-phosphate. Reaction R01056 (rpiB), as in step 5 of module M00007.
6) D-Ribose 5-phosphate + D-Xylulose 5-phosphate <=> Sedoheptulose 7-phosphate + D-Glyceraldehyde 3-phosphate. Reaction R01641 (OKW85_05460, OKW85_05465), as in step 3 of module M00007.
7) Sedoheptulose 7-phosphate + D-Glyceraldehyde 3-phosphate <=> D-Erythrose 4-phosphate + D-Fructose 6-phosphate. Reaction R08575 (fsa), as in step 2 of module M00007.
8) D-Erythrose 4-phosphate + D-Xylulose 5-phosphate <=> D-Fructose 6-phosphate + D-Glyceraldehyde 3-phosphate. Reaction R01067 (OKW85_05460, OKW85_05465), as in step 1 of module M00007.
9) D-Fructose 6-phosphate <=> alpha-D-Glucose 6-phosphate. Reaction R13199 (OKW85_06185), as in step 2 of module M00001.
10) alpha-D-Glucose 6-phosphate <=> beta-D-Glucose 6-phosphate (R02739, EC 5.3.1.9). Catalysed by glucose-6-phosphate isomerase: OKW85_06185.

[Citrate cycle (TCA cycle, Krebs cycle) (module M00009, partly present)]
1) Acetyl-CoA + Oxaloacetate <=> Citrate. Reaction R00351. No gene is listed for this step.
2) Citrate <=> Isocitrate. Citrate <=> cis-Aconitate + H2O (R01325, EC 4.2.1.3). Catalysed by aconitate hydratase: OKW85_00870. Then: Isocitrate <=> cis-Aconitate + H2O (R01900, EC 4.2.1.3). Catalysed by aconitate hydratase: OKW85_00870. Alternatively: Citrate <=> Isocitrate (R01324, EC 4.2.1.3). Catalysed by aconitate hydratase: OKW85_00870.
3) Isocitrate <=> 2-Oxoglutarate. Reaction R01899 then R00268 or R00267 or R00709. No gene is listed for this step.
4) 2-Oxoglutarate + Enzyme N6-(lipoyl)lysine => [Dihydrolipoyllysine-residue succinyltransferase] S-succinyldihydrolipoyllysine. Reaction R00621 then R03316 or R01700. No gene is listed for this step.
5) [Dihydrolipoyllysine-residue succinyltransferase] S-succinyldihydrolipoyllysine => Succinyl-CoA + Enzyme N6-(dihydrolipoyl)lysine. Reaction R02570. No gene is listed for this step.
6) Enzyme N6-(dihydrolipoyl)lysine <=> Enzyme N6-(lipoyl)lysine. Reaction R07618. No gene is listed for this step.
* Alternative to steps 4-5: 2-Oxoglutarate <=> Succinyl-CoA. 2 Reduced ferredoxin + Succinyl-CoA + CO2 + 2 H+ <=> 2 Oxidized ferredoxin + 2-Oxoglutarate + CoA (R01197, EC 1.2.7.11, 1.2.7.3). Catalysed by 2-oxoglutarate/2-oxoacid ferredoxin oxidoreductase subunit alpha: OKW85_07615; 2-oxoglutarate/2-oxoacid ferredoxin oxidoreductase subunit beta: OKW85_07610.
7) Succinyl-CoA <=> Succinate. Succinyl-CoA + Acetate <=> Acetyl-CoA + Succinate (R10343, EC 2.8.3.18). Catalysed by succinyl-CoA:acetate CoA-transferase: OKW85_03065.
8) Succinate <=> Fumarate. Quinone + Succinate <=> Hydroquinone + Fumarate (R02164, EC 1.3.5.1). Catalysed by succinate dehydrogenase iron-sulfur subunit: OKW85_09345; succinate dehydrogenase cytochrome b subunit: OKW85_09340.
9) Fumarate <=> (S)-Malate. (S)-Malate <=> Fumarate + H2O (R01082, EC 4.2.1.2). Catalysed by fumarate hydratase subunit alpha: OKW85_07980; fumarate hydratase subunit beta: OKW85_07975; fumarate hydratase, class II: OKW85_08840.
10) (S)-Malate <=> Oxaloacetate. Reaction R00342 or R00361. No gene is listed for this step.

[Cobalamin biosynthesis, aerobic, uroporphyrinogen III => precorrin 2 => cobyrinate a,c-diamide (module M00925, partly present)]
1) Uroporphyrinogen III <=> Precorrin 2. Reaction R03194 (cobA), as in step 1 of module M00924.
2) Precorrin 2 <=> Precorrin 3A. S-Adenosyl-L-methionine + Precorrin 2 <=> S-Adenosyl-L-homocysteine + Precorrin 3A + H+ (R03948, EC 2.1.1.130). Catalysed by precorrin-2/cobalt-factor-2 C20-methyltransferase: cobI.
3) Precorrin 3A <=> Precorrin 3B. Reaction R05217. No gene is listed for this step.
4) Precorrin 3B <=> Precorrin 4. S-Adenosyl-L-methionine + Precorrin 3B <=> S-Adenosyl-L-homocysteine + Precorrin 4 (R05180, EC 2.1.1.131). Catalysed by precorrin-3B C17-methyltransferase / cobalt-factor III methyltransferase: cobJ.
5) Precorrin 4 <=> Precorrin 5. S-Adenosyl-L-methionine + Precorrin 4 <=> S-Adenosyl-L-homocysteine + Precorrin 5 (R05181, EC 2.1.1.133). Catalysed by precorrin-4/cobalt-precorrin-4 C11-methyltransferase: cobM.
6) Precorrin 5 <=> Precorrin 6X. Reaction R05219. No gene is listed for this step.
7) Precorrin 6X <=> Precorrin 6Y. Precorrin 6Y + NADP+ <=> Precorrin 6X + NADPH + H+ (R05150, EC 1.3.1.54). Catalysed by precorrin-6A/cobalt-precorrin-6A reductase: cobK.
8) Precorrin 6Y <=> Precorrin 8X. Reaction R05149. No gene is listed for this step.
9) Precorrin 8X <=> Hydrogenobyrinate (R05177, EC 5.4.99.61). Catalysed by precorrin-8X/cobalt-precorrin-8 methylmutase: OKW85_03735.
10) Hydrogenobyrinate <=> Hydrogenobyrinate a,c diamide. Hydrogenobyrinate + 2 L-Glutamine + 2 ATP + 2 H2O <=> Hydrogenobyrinate a,c diamide + 2 Orthophosphate + 2 L-Glutamate + 2 ADP (R05224, EC 6.3.5.9). Catalysed by cobyrinic acid a,c-diamide synthase: OKW85_03795.
11) Hydrogenobyrinate a,c diamide <=> Cob(II)yrinate a,c diamide. Reaction R05227. No gene is listed for this step.

[Shikimate pathway, phosphoenolpyruvate + erythrose-4P => chorismate (module M00022, partly present)]
1) Phosphoenolpyruvate + D-Erythrose 4-phosphate <=> 2-Dehydro-3-deoxy-D-arabino-heptonate 7-phosphate. Phosphoenolpyruvate + D-Erythrose 4-phosphate + H2O <=> 2-Dehydro-3-deoxy-D-arabino-heptonate 7-phosphate + Orthophosphate (R01826, EC 2.5.1.54). Catalysed by 3-deoxy-7-phosphoheptulonate synthase: aroF (OKW85_08600).
2) 2-Dehydro-3-deoxy-D-arabino-heptonate 7-phosphate <=> 3-Dehydroquinate. 2-Dehydro-3-deoxy-D-arabino-heptonate 7-phosphate <=> 3-Dehydroquinate + Orthophosphate (R03083, EC 4.2.3.4). Catalysed by 3-dehydroquinate synthase: aroB (OKW85_08605).
3) 3-Dehydroquinate <=> 3-Dehydroshikimate. 3-Dehydroquinate <=> 3-Dehydroshikimate + H2O (R03084, EC 4.2.1.10). Catalysed by 3-dehydroquinate dehydratase I: aroD (OKW85_08640).
4) 3-Dehydroshikimate <=> Shikimate. Reaction R02413. No gene is listed for this step.
5) Shikimate <=> Shikimate 3-phosphate. ATP + Shikimate <=> ADP + Shikimate 3-phosphate (R02412, EC 2.7.1.71). Catalysed by shikimate kinase: OKW85_05535.
6) Shikimate 3-phosphate <=> 5-O-(1-Carboxyvinyl)-3-phosphoshikimate. Phosphoenolpyruvate + Shikimate 3-phosphate <=> Orthophosphate + 5-O-(1-Carboxyvinyl)-3-phosphoshikimate (R03460, EC 2.5.1.19). Catalysed by 3-phosphoshikimate 1-carboxyvinyltransferase: aroA (OKW85_08610).
7) 5-O-(1-Carboxyvinyl)-3-phosphoshikimate <=> Chorismate. 5-O-(1-Carboxyvinyl)-3-phosphoshikimate <=> Chorismate + Orthophosphate (R01714, EC 4.2.3.5). Catalysed by chorismate synthase: aroC (OKW85_08615).

[C5 isoprenoid biosynthesis, non-mevalonate pathway (module M00096, partly present)]
1) D-Glyceraldehyde 3-phosphate + Pyruvate <=> 1-Deoxy-D-xylulose 5-phosphate. Reaction R05636. No gene is listed for this step.
2) 1-Deoxy-D-xylulose 5-phosphate <=> 2-C-Methyl-D-erythritol 4-phosphate. 2-C-Methyl-D-erythritol 4-phosphate + NADP+ <=> 1-Deoxy-D-xylulose 5-phosphate + NADPH + H+ (R05688, EC 1.1.1.267). Catalysed by 1-deoxy-D-xylulose-5-phosphate reductoisomerase: OKW85_05145.
3) 2-C-Methyl-D-erythritol 4-phosphate <=> 4-(Cytidine 5'-diphospho)-2-C-methyl-D-erythritol. 2-C-Methyl-D-erythritol 4-phosphate + CTP <=> 4-(Cytidine 5'-diphospho)-2-C-methyl-D-erythritol + Diphosphate (R05633, EC 2.7.7.60). Catalysed by 2-C-methyl-D-erythritol 4-phosphate cytidylyltransferase: OKW85_00155, OKW85_06100; 2-C-methyl-D-erythritol 4-phosphate cytidylyltransferase / 2-C-methyl-D-erythritol 2,4-cyclodiphosphate synthase: ispD (OKW85_04370).
4) 4-(Cytidine 5'-diphospho)-2-C-methyl-D-erythritol <=> 2-Phospho-4-(cytidine 5'-diphospho)-2-C-methyl-D-erythritol. 4-(Cytidine 5'-diphospho)-2-C-methyl-D-erythritol + ATP <=> 2-Phospho-4-(cytidine 5'-diphospho)-2-C-methyl-D-erythritol + ADP (R05634, EC 2.7.1.148). Catalysed by 4-diphosphocytidyl-2-C-methyl-D-erythritol kinase: ispE (OKW85_08085).
5) 2-Phospho-4-(cytidine 5'-diphospho)-2-C-methyl-D-erythritol <=> 2-C-Methyl-D-erythritol 2,4-cyclodiphosphate. 2-Phospho-4-(cytidine 5'-diphospho)-2-C-methyl-D-erythritol <=> 2-C-Methyl-D-erythritol 2,4-cyclodiphosphate + CMP (R05637, EC 4.6.1.12). Catalysed by 2-C-methyl-D-erythritol 4-phosphate cytidylyltransferase / 2-C-methyl-D-erythritol 2,4-cyclodiphosphate synthase: ispD.
6) 2-C-Methyl-D-erythritol 2,4-cyclodiphosphate <=> 1-Hydroxy-2-methyl-2-butenyl 4-diphosphate. 2-C-Methyl-D-erythritol 2,4-cyclodiphosphate + 2 Reduced ferredoxin <=> 1-Hydroxy-2-methyl-2-butenyl 4-diphosphate + H2O + 2 Oxidized ferredoxin (R08689, EC 1.17.7.1). Catalysed by (E)-4-hydroxy-3-methylbut-2-enyl-diphosphate synthase: ispG (OKW85_05135). Alternatively: 1-Hydroxy-2-methyl-2-butenyl 4-diphosphate + H2O + Oxidized flavodoxin <=> 2-C-Methyl-D-erythritol 2,4-cyclodiphosphate + Reduced flavodoxin (R10859, EC 1.17.7.3). Catalysed by (E)-4-hydroxy-3-methylbut-2-enyl-diphosphate synthase: ispG.
7) 1-Hydroxy-2-methyl-2-butenyl 4-diphosphate <=> Isopentenyl diphosphate. Reaction R05884. No gene is listed for this step.
8) Isopentenyl diphosphate <=> Dimethylallyl diphosphate. Reaction R01123. No gene is listed for this step.

[Pimeloyl-ACP biosynthesis, BioC-BioH pathway, malonyl-ACP => pimeloyl-ACP (module M00572, partly present)]
1) Malonyl-[acyl-carrier protein] <=> Malonyl-[acp] methyl ester. Reaction R09543. No gene is listed for this step.
2) Malonyl-[acp] methyl ester <=> 3-Ketoglutaryl-[acp] methyl ester. Malonyl-[acp] methyl ester + Malonyl-[acyl-carrier protein] <=> 3-Ketoglutaryl-[acp] methyl ester + CO2 + Acyl-carrier protein (R10115, EC 2.3.1.179). Catalysed by 3-oxoacyl-[acyl-carrier-protein] synthase II: fabF.
3) 3-Ketoglutaryl-[acp] methyl ester <=> 3-Hydroxyglutaryl-[acp] methyl ester. 3-Ketoglutaryl-[acp] methyl ester + NADPH + H+ <=> 3-Hydroxyglutaryl-[acp] methyl ester + NADP+ (R10116, EC 1.1.1.100). Catalysed by 3-oxoacyl-[acyl-carrier protein] reductase: fabG.
4) 3-Hydroxyglutaryl-[acp] methyl ester <=> Enoylglutaryl-[acp] methyl ester. 3-Hydroxyglutaryl-[acp] methyl ester <=> Enoylglutaryl-[acp] methyl ester + H2O (R10117, EC 4.2.1.59). Catalysed by 3-hydroxyacyl-[acyl-carrier-protein] dehydratase: fabZ.
5) Enoylglutaryl-[acp] methyl ester <=> Glutaryl-[acp] methyl ester. Reaction R10118. No gene is listed for this step.
6) Glutaryl-[acp] methyl ester <=> 3-Ketopimeloyl-[acp] methyl ester. Glutaryl-[acp] methyl ester + Malonyl-[acyl-carrier protein] <=> 3-Ketopimeloyl-[acp] methyl ester + CO2 + Acyl-carrier protein (R10119, EC 2.3.1.179). Catalysed by 3-oxoacyl-[acyl-carrier-protein] synthase II: fabF.
7) 3-Ketopimeloyl-[acp] methyl ester <=> 3-Hydroxypimeloyl-[acp] methyl ester. 3-Ketopimeloyl-[acp] methyl ester + NADPH + H+ <=> 3-Hydroxypimeloyl-[acp] methyl ester + NADP+ (R10120, EC 1.1.1.100). Catalysed by 3-oxoacyl-[acyl-carrier protein] reductase: fabG.
8) 3-Hydroxypimeloyl-[acp] methyl ester <=> Enoylpimeloyl-[acp] methyl ester. 3-Hydroxypimeloyl-[acp] methyl ester <=> Enoylpimeloyl-[acp] methyl ester + H2O (R10121, EC 4.2.1.59). Catalysed by 3-hydroxyacyl-[acyl-carrier-protein] dehydratase: fabZ.
9) Enoylpimeloyl-[acp] methyl ester <=> Pimeloyl-[acyl-carrier protein] methyl ester. Reaction R10122. No gene is listed for this step.
10) Pimeloyl-[acyl-carrier protein] methyl ester <=> Pimeloyl-[acyl-carrier protein]. Reaction R09725. No gene is listed for this step.

[PreQ1 biosynthesis, GTP => 7-Aminomethyl-7-deazaguanine (module M00988, partly present)]
1) GTP <=> Formamidopyrimidine nucleoside triphosphate. Reaction R00428 (OKW85_07030), as in step 1 of module M00126.
2) Formamidopyrimidine nucleoside triphosphate <=> 2,5-Diaminopyrimidine nucleoside triphosphate. Reaction R05046 (OKW85_07030), as in step 2 of module M00126.
3) 2,5-Diaminopyrimidine nucleoside triphosphate <=> 2,5-Diamino-6-(5'-triphosphoryl-3',4'-trihydroxy-2'-oxopentyl)-amino-4-oxopyrimidine. Reaction R05048 (OKW85_07030), as in step 3 of module M00126.
4) 2,5-Diamino-6-(5'-triphosphoryl-3',4'-trihydroxy-2'-oxopentyl)-amino-4-oxopyrimidine <=> 7,8-Dihydroneopterin 3'-triphosphate. Reaction R04639 (OKW85_07030), as in step 4 of module M00126.
5) 7,8-Dihydroneopterin 3'-triphosphate <=> 6-Carboxy-5,6,7,8-tetrahydropterin. Reaction R09959. No gene is listed for this step.
6) 6-Carboxy-5,6,7,8-tetrahydropterin <=> 7-Carboxy-7-carbaguanine. Reaction R10002. No gene is listed for this step.
7) 7-Carboxy-7-carbaguanine <=> 7-Cyano-7-carbaguanine. 2 ATP + Ammonia + 7-Carboxy-7-carbaguanine <=> 2 AMP + 2 Diphosphate + 7-Cyano-7-carbaguanine (R09978, EC 6.3.4.20). Catalysed by 7-cyano-7-deazaguanine synthase: queC (OKW85_08115).
8) 7-Cyano-7-carbaguanine <=> 7-Aminomethyl-7-carbaguanine. 7-Aminomethyl-7-carbaguanine + 2 NADP+ <=> 7-Cyano-7-carbaguanine + 2 NADPH + 2 H+ (R07605, EC 1.7.1.13). Catalysed by 7-cyano-7-deazaguanine reductase: queF (OKW85_00780).

[De novo pyrimidine biosynthesis, glutamine (+ PRPP) => UMP (module M00051, partly present)]
1) L-Glutamine <=> Carbamoyl phosphate. Reaction R00575. No gene is listed for this step.
2) Carbamoyl phosphate <=> N-Carbamoyl-L-aspartate. Carbamoyl phosphate + L-Aspartate <=> Orthophosphate + N-Carbamoyl-L-aspartate (R01397, EC 2.1.3.2). Catalysed by aspartate carbamoyltransferase catalytic subunit: OKW85_06675.
3) N-Carbamoyl-L-aspartate <=> (S)-Dihydroorotate. (S)-Dihydroorotate + H2O <=> N-Carbamoyl-L-aspartate (R01993, EC 3.5.2.3). Catalysed by dihydroorotase: OKW85_06670.
4) (S)-Dihydroorotate <=> Orotate. (S)-Dihydroorotate + NAD+ <=> Orotate + H+ + NADH (R01869, EC 1.3.1.14). Catalysed by dihydroorotate dehydrogenase electron transfer subunit: OKW85_06665; dihydroorotate dehydrogenase (NAD+) catalytic subunit: OKW85_06660.
5) Orotate + 5-Phospho-alpha-D-ribose 1-diphosphate <=> Orotidine 5'-phosphate. Orotidine 5'-phosphate + Diphosphate <=> Orotate + 5-Phospho-alpha-D-ribose 1-diphosphate (R01870, EC 2.4.2.10). Catalysed by orotate phosphoribosyltransferase: pyrE (OKW85_02125).
6) Orotidine 5'-phosphate <=> UMP. Orotidine 5'-phosphate <=> UMP + CO2 (R00965, EC 4.1.1.23). Catalysed by orotidine-5'-phosphate decarboxylase: pyrF (OKW85_02130).

[Reductive acetyl-CoA pathway (Wood-Ljungdahl pathway) (module M00377, partly present)]
1) CO2 <=> CO. CO + H2O + 2 Oxidized ferredoxin <=> CO2 + 2 Reduced ferredoxin + 2 H+ (R07157, EC 1.2.7.4). Catalysed by anaerobic carbon-monoxide dehydrogenase catalytic subunit: cooS (OKW85_01120).
2) From the substrate of step 1: CO2 <=> Formate. Reaction R00134 or R12754. No gene is listed for this step.
3) Formate + Tetrahydrofolate <=> 10-Formyltetrahydrofolate. Reaction R00943 (OKW85_02860), as in step 4 of module M00140.
4) 10-Formyltetrahydrofolate <=> 5,10-Methenyltetrahydrofolate. Reaction R01655 (OKW85_07930, OKW85_02865), as in step 3 of module M00140.
5) 5,10-Methenyltetrahydrofolate <=> 5,10-Methylenetetrahydrofolate. Reaction R01220 (OKW85_07930), as in step 2 of module M00140.
6) 5,10-Methylenetetrahydrofolate <=> 5-Methyltetrahydrofolate. 5-Methyltetrahydrofolate + NAD+ <=> 5,10-Methylenetetrahydrofolate + NADH + H+ (R07168, EC 1.5.1.54). Catalysed by methylenetetrahydrofolate reductase (NADH): OKW85_10055.
7) CO + 5-Methyltetrahydrofolate => Tetrahydrofolate + Acetyl-CoA. Reaction R02289 then R08433 or R10243. No gene is listed for this step.

[Arginine biosynthesis, glutamate => acetylcitrulline => arginine (module M00845, partly present)]
1) L-Glutamate <=> N-Acetyl-L-glutamate. Reaction R00259. No gene is listed for this step.
2) N-Acetyl-L-glutamate <=> N-Acetyl-L-glutamate 5-phosphate. ATP + N-Acetyl-L-glutamate <=> ADP + N-Acetyl-L-glutamate 5-phosphate (R02649, EC 2.7.2.8). Catalysed by acetylglutamate kinase: argB (OKW85_02760).
3) N-Acetyl-L-glutamate 5-phosphate <=> N-Acetyl-L-glutamate 5-semialdehyde. N-Acetyl-L-glutamate 5-semialdehyde + Orthophosphate + NADP+ <=> N-Acetyl-L-glutamate 5-phosphate + NADPH + H+ (R03443, EC 1.2.1.38). Catalysed by N-acetyl-gamma-glutamyl-phosphate reductase: argC (OKW85_02755).
4) N-Acetyl-L-glutamate 5-semialdehyde <=> N-Acetylornithine. N-Acetylornithine + 2-Oxoglutarate <=> N-Acetyl-L-glutamate 5-semialdehyde + L-Glutamate (R02283, EC 2.6.1.11). Catalysed by acetylornithine/N-succinyldiaminopimelate aminotransferase: OKW85_02765.
5) N-Acetylornithine + Carbamoyl phosphate <=> N-Acetyl-L-citrulline. Reaction R07245. No gene is listed for this step.
6) N-Acetyl-L-citrulline <=> L-Citrulline. Reaction R09107. No gene is listed for this step.
7) L-Citrulline + L-Aspartate <=> N-(L-Arginino)succinate. Reaction R01954 (OKW85_08240), as in step 2 of module M00844.
8) N-(L-Arginino)succinate <=> L-Arginine + Fumarate. Reaction R01086 (argH), as in step 3 of module M00844.

[Pyrimidine degradation, uracil => beta-alanine, thymine => 3-aminoisobutanoate (module M00046, partly present)]
1) Uracil <=> 5,6-Dihydrouracil. Reaction R00978 or R00977. No gene is listed for this step.
2) 5,6-Dihydrouracil <=> 3-Ureidopropionate. 5,6-Dihydrouracil + H2O <=> 3-Ureidopropionate (R02269, EC 3.5.2.2). Catalysed by dihydropyrimidinase: hydA (OKW85_02980).
3) 3-Ureidopropionate <=> beta-Alanine. 3-Ureidopropionate + H2O <=> beta-Alanine + CO2 + Ammonia (R00905, EC 3.5.1.6). Catalysed by beta-ureidopropionase / N-carbamoyl-L-amino-acid hydrolase: OKW85_00855.
4) New starting compound: Thymine <=> (R)-5,6-Dihydrothymine. Reaction R01415 or R11026. No gene is listed for this step.
5) (R)-5,6-Dihydrothymine <=> (R)-3-Ureidoisobutyrate. (R)-5,6-Dihydrothymine + H2O <=> (R)-3-Ureidoisobutyrate (R03055, EC 3.5.2.2). Catalysed by dihydropyrimidinase: hydA.
6) (R)-3-Ureidoisobutyrate <=> (R)-3-Amino-2-methylpropanoate. (R)-3-Ureidoisobutyrate + H2O <=> (R)-3-Amino-2-methylpropanoate + CO2 + Ammonia (R04666, EC 3.5.1.6). Catalysed by beta-ureidopropionase / N-carbamoyl-L-amino-acid hydrolase: OKW85_00855.

[Molybdenum cofactor biosynthesis, GTP => molybdenum cofactor (module M00880, partly present)]
1) GTP <=> (8S)-3',8-Cyclo-7,8-dihydroguanosine 5'-triphosphate. GTP + S-Adenosyl-L-methionine + Reduced acceptor <=> (8S)-3',8-Cyclo-7,8-dihydroguanosine 5'-triphosphate + 5'-Deoxyadenosine + L-Methionine + Acceptor (R09394, EC 4.1.99.22). Catalysed by GTP 3',8-cyclase: moaA (OKW85_02875).
2) (8S)-3',8-Cyclo-7,8-dihydroguanosine 5'-triphosphate <=> Precursor Z. (8S)-3',8-Cyclo-7,8-dihydroguanosine 5'-triphosphate + H2O <=> Precursor Z + Diphosphate (R11372, EC 4.6.1.17). Catalysed by cyclic pyranopterin monophosphate synthase: moaC (OKW85_02635).
3) Precursor Z <=> Molybdopterin. Reaction R09395. No gene is listed for this step.
4) Molybdopterin <=> Adenylated molybdopterin. ATP + Molybdopterin <=> Diphosphate + Adenylated molybdopterin (R09726, EC 2.7.7.75). Catalysed by molybdopterin adenylyltransferase: OKW85_07120.
5) Adenylated molybdopterin <=> Molybdoenzyme molybdenum cofactor. Adenylated molybdopterin + Molybdate <=> Molybdoenzyme molybdenum cofactor + AMP + H2O (R09735, EC 2.10.1.1). Catalysed by molybdopterin molybdotransferase: OKW85_02805.

[Adenine ribonucleotide degradation, AMP => Urate (module M00958, partly present)]
1) AMP <=> IMP. Reaction R00181. No gene is listed for this step.
2) IMP <=> Inosine. IMP + H2O <=> Inosine + Orthophosphate (R01126, EC 3.1.3.5). Catalysed by 5'/3'-nucleotidase: surE (OKW85_04215).
3) From the substrate of step 1: AMP <=> Adenosine. AMP + H2O <=> Adenosine + Orthophosphate (R00183, EC 3.1.3.5). Catalysed by 5'/3'-nucleotidase: surE.
4) Adenosine <=> Inosine. Adenosine + H2O <=> Inosine + Ammonia (R01560, EC 3.5.4.4). Catalysed by purine-nucleoside/S-methyl-5'-thioadenosine phosphorylase / adenosine deaminase: OKW85_07440.
5) Inosine <=> Hypoxanthine. Inosine + Orthophosphate <=> Hypoxanthine + alpha-D-Ribose 1-phosphate (R01863, EC 2.4.2.1). Catalysed by purine-nucleoside/S-methyl-5'-thioadenosine phosphorylase / adenosine deaminase: OKW85_07440.
6) Hypoxanthine <=> Xanthine. Reaction R01768 or R01769. No gene is listed for this step.
7) Xanthine <=> Urate. Reaction R02103 or R02107. No gene is listed for this step.

[C10-C20 isoprenoid biosynthesis, bacteria (module M00364, partly present)]
1) Dimethylallyl diphosphate + Isopentenyl diphosphate <=> Geranyl diphosphate. Dimethylallyl diphosphate + Isopentenyl diphosphate <=> Diphosphate + Geranyl diphosphate (R01658, EC 2.5.1.1). Catalysed by geranylgeranyl diphosphate synthase, type II: OKW85_04860.
2) Geranyl diphosphate + Isopentenyl diphosphate <=> trans,trans-Farnesyl diphosphate. Geranyl diphosphate + Isopentenyl diphosphate <=> Diphosphate + trans,trans-Farnesyl diphosphate (R02003, EC 2.5.1.10). Catalysed by geranylgeranyl diphosphate synthase, type II: OKW85_04860.
3) trans,trans-Farnesyl diphosphate + Isopentenyl diphosphate <=> Geranylgeranyl diphosphate. trans,trans-Farnesyl diphosphate + Isopentenyl diphosphate <=> Diphosphate + Geranylgeranyl diphosphate (R02061, EC 2.5.1.29). Catalysed by geranylgeranyl diphosphate synthase, type II: OKW85_04860.

[Methionine degradation (module M00035, partly present)]
1) L-Methionine <=> S-Adenosyl-L-methionine. Orthophosphate + Diphosphate + S-Adenosyl-L-methionine <=> ATP + L-Methionine + H2O (R00177, EC 2.5.1.6). Catalysed by S-adenosylmethionine synthetase: metK (OKW85_05235).
2) S-Adenosyl-L-methionine <=> S-Adenosyl-L-homocysteine. S-Adenosyl-L-methionine + DNA cytosine <=> S-Adenosyl-L-homocysteine + 5-Methylcytosine in DNA (R04858, EC 2.1.1.37). Catalysed by DNA (cytosine-5)-methyltransferase 1: dcm (OKW85_08175).
3) S-Adenosyl-L-homocysteine <=> L-Homocysteine. S-Adenosyl-L-homocysteine + H2O <=> Adenosine + L-Homocysteine (R00192, EC 3.13.2.1). Catalysed by adenosylhomocysteinase: OKW85_04730.
4) L-Serine + L-Homocysteine <=> L-Cystathionine. Reaction R01290. No gene is listed for this step.

[Polyamine biosynthesis, arginine => agmatine => putrescine => spermidine (module M00133, partly present)]
1) L-Arginine <=> Agmatine. L-Arginine <=> Agmatine + CO2 (R00566, EC 4.1.1.19). Catalysed by arginine decarboxylase: OKW85_06430.
2) Agmatine <=> Putrescine. Reaction R01157. No gene is listed for this step.
3) New starting compound: S-Adenosyl-L-methionine <=> S-Adenosylmethioninamine. S-Adenosyl-L-methionine + H+ <=> S-Adenosylmethioninamine + CO2 (R00178, EC 4.1.1.50). Catalysed by S-adenosylmethionine decarboxylase: speD (OKW85_02305).
4) S-Adenosylmethioninamine + Putrescine <=> Spermidine. S-Adenosylmethioninamine + Putrescine <=> 5'-Methylthioadenosine + Spermidine (R01920, EC 2.5.1.16). Catalysed by spermidine synthase: speE (OKW85_07170).

[Pantothenate biosynthesis, valine/L-aspartate => pantothenate (module M00119, partly present)]
1) L-Valine <=> 3-Methyl-2-oxobutanoic acid. Reaction R01214 (OKW85_05780), as in step 5 of module M00019.
2) 3-Methyl-2-oxobutanoic acid <=> 2-Dehydropantoate. Reaction R01226. No gene is listed for this step.
3) 2-Dehydropantoate <=> (R)-Pantoate. Reaction R02472. No gene is listed for this step.
4) New starting compound: L-Aspartate <=> beta-Alanine. L-Aspartate <=> beta-Alanine + CO2 (R00489, EC 4.1.1.11). Catalysed by aspartate 1-decarboxylase: OKW85_04810.
5) (R)-Pantoate + beta-Alanine <=> Pantothenate. ATP + (R)-Pantoate + beta-Alanine <=> AMP + Diphosphate + Pantothenate (R02473, EC 6.3.2.1). Catalysed by pantoate--beta-alanine ligase: panC (OKW85_04805).

[Isoleucine biosynthesis, pyruvate => 2-oxobutanoate (module M00535, partly present)]
1) Pyruvate <=> (R)-2-Methylmalate. Reaction R07399. No gene is listed for this step.
2) (R)-2-Methylmalate <=> 2-Methylmaleate. (R)-2-Methylmalate <=> 2-Methylmaleate + H2O (R03896, EC 4.2.1.35). Catalysed by 3-isopropylmalate/(R)-2-methylmalate dehydratase large subunit: leuC; 3-isopropylmalate/(R)-2-methylmalate dehydratase small subunit: OKW85_00465.
3) 2-Methylmaleate <=> D-erythro-3-Methylmalate. 2-Methylmaleate + H2O <=> D-erythro-3-Methylmalate (R03898, EC 4.2.1.35). Catalysed by 3-isopropylmalate/(R)-2-methylmalate dehydratase large subunit: leuC; 3-isopropylmalate/(R)-2-methylmalate dehydratase small subunit: OKW85_00465.
4) D-erythro-3-Methylmalate <=> 2-Oxobutanoate. 2-Oxobutanoate + CO2 + NADH + H+ <=> D-erythro-3-Methylmalate + NAD+ (R00994, EC 1.1.1.85). Catalysed by 3-isopropylmalate dehydrogenase: leuB.

[Fatty acid biosynthesis, initiation (module M00082, partly present)]
1) Acetyl-CoA <=> Malonyl-CoA. Reaction R00742. No gene is listed for this step.
2) Malonyl-CoA <=> Malonyl-[acyl-carrier protein]. Malonyl-CoA + Acyl-carrier protein <=> CoA + Malonyl-[acyl-carrier protein] (R01626, EC 2.3.1.39). Catalysed by [acyl-carrier-protein] S-malonyltransferase: fabD (OKW85_05985).
3) From the substrate of step 1: Acetyl-CoA <=> Acetyl-[acyl-carrier protein]. Reaction R01624. No gene is listed for this step.
4) Acetyl-[acyl-carrier protein] + Malonyl-[acyl-carrier protein] <=> Acetoacetyl-[acp]. Reaction R04355 (fabF), as in step 1 of module M00083.
* Alternative to steps 3-4: Acetyl-CoA + Malonyl-[acyl-carrier protein] <=> Acetoacetyl-[acp]. Acetyl-CoA + Malonyl-[acyl-carrier protein] <=> Acetoacetyl-[acp] + CoA + CO2 (R10707, EC 2.3.1.180). Catalysed by 3-oxoacyl-[acyl-carrier-protein] synthase III: OKW85_05995.

[Guanine ribonucleotide degradation, GMP => Urate (module M00959, partly present)]
1) GMP <=> Guanosine. GMP + H2O <=> Guanosine + Orthophosphate (R01227, EC 3.1.3.5). Catalysed by 5'/3'-nucleotidase: surE.
2) Guanosine <=> Guanine. Guanosine + Orthophosphate <=> Guanine + alpha-D-Ribose 1-phosphate (R02147, EC 2.4.2.1). Catalysed by purine-nucleoside/S-methyl-5'-thioadenosine phosphorylase / adenosine deaminase: OKW85_07440.
3) Guanine <=> Xanthine. Guanine + H2O <=> Xanthine + Ammonia (R01676, EC 3.5.4.3). Catalysed by guanine deaminase: guaD (OKW85_06925).
4) Xanthine <=> Urate. Reaction R02103 or R02107. No gene is listed for this step.

[Thiamine biosynthesis, archaea, AIR (+ NAD+) => TMP/TPP (module M00896, partly present)]
1) Glycine + NAD+ <=> ADP-5-ethyl-4-methylthiazole-2-carboxylate. Reaction R12026. No gene is listed for this step.
2) ADP-5-ethyl-4-methylthiazole-2-carboxylate <=> 2-(2-Carboxy-4-methylthiazol-5-yl)ethyl phosphate. Reaction R10711. No gene is listed for this step.
3) New starting compound: Aminoimidazole ribotide <=> 4-Amino-2-methyl-5-(phosphooxymethyl)pyrimidine. Aminoimidazole ribotide + S-Adenosyl-L-methionine <=> 4-Amino-2-methyl-5-(phosphooxymethyl)pyrimidine + 5'-Deoxyadenosine + L-Methionine + Formate + CO (R03472, EC 4.1.99.17). Catalysed by phosphomethylpyrimidine synthase: thiC (OKW85_09435).
4) 4-Amino-2-methyl-5-(phosphooxymethyl)pyrimidine <=> 4-Amino-5-hydroxymethyl-2-methylpyrimidine diphosphate. ATP + 4-Amino-2-methyl-5-(phosphooxymethyl)pyrimidine <=> ADP + 4-Amino-5-hydroxymethyl-2-methylpyrimidine diphosphate (R04509, EC 2.7.4.7). Catalysed by hydroxymethylpyrimidine/phosphomethylpyrimidine kinase: thiD (OKW85_01665).
5) 4-Amino-5-hydroxymethyl-2-methylpyrimidine diphosphate + 2-(2-Carboxy-4-methylthiazol-5-yl)ethyl phosphate <=> Thiamin monophosphate. Reaction R10712. No gene is listed for this step.
6) Thiamin monophosphate <=> Thiamin diphosphate. ATP + Thiamin monophosphate <=> ADP + Thiamin diphosphate (R00617, EC 2.7.4.16). Catalysed by thiamine-monophosphate kinase: thiL (OKW85_04255).

[Thiamine salvage pathway, HMP/HET => TMP (module M00899, partly present)]
1) 5-(2-Hydroxyethyl)-4-methylthiazole <=> 4-Methyl-5-(2-phosphooxyethyl)thiazole. ATP + 5-(2-Hydroxyethyl)-4-methylthiazole <=> ADP + 4-Methyl-5-(2-phosphooxyethyl)thiazole (R04448, EC 2.7.1.50). Catalysed by hydroxyethylthiazole kinase: thiM (OKW85_01670).
2) New starting compound: 4-Amino-5-hydroxymethyl-2-methylpyrimidine <=> 4-Amino-2-methyl-5-(phosphooxymethyl)pyrimidine. ATP + 4-Amino-5-hydroxymethyl-2-methylpyrimidine <=> ADP + 4-Amino-2-methyl-5-(phosphooxymethyl)pyrimidine (R03471, EC 2.7.1.49). Catalysed by hydroxymethylpyrimidine/phosphomethylpyrimidine kinase: thiD.
3) 4-Amino-2-methyl-5-(phosphooxymethyl)pyrimidine <=> 4-Amino-5-hydroxymethyl-2-methylpyrimidine diphosphate. Reaction R04509 (thiD), as in step 4 of module M00896.
4) 4-Amino-5-hydroxymethyl-2-methylpyrimidine diphosphate + 4-Methyl-5-(2-phosphooxyethyl)thiazole <=> Thiamin monophosphate. Reaction R03223. No gene is listed for this step.

[Propanoyl-CoA metabolism, propanoyl-CoA => succinyl-CoA (module M00741, partly present)]
1) Propanoyl-CoA <=> (S)-Methylmalonyl-CoA. Reaction R01859. No gene is listed for this step.
2) (S)-Methylmalonyl-CoA <=> (R)-Methylmalonyl-CoA. (R)-Methylmalonyl-CoA <=> (S)-Methylmalonyl-CoA (R02765, EC 5.1.99.1). Catalysed by methylmalonyl-CoA/ethylmalonyl-CoA epimerase: mce (OKW85_03085).
3) (R)-Methylmalonyl-CoA <=> Succinyl-CoA (R00833, EC 5.4.99.2). Catalysed by methylmalonyl-CoA mutase: scpA (OKW85_09630), OKW85_09635; methylmalonyl-CoA mutase, N-terminal domain: OKW85_03070; methylmalonyl-CoA mutase, C-terminal domain: OKW85_03075.

[UDP-Glc biosynthesis, Glc => UDP-Glc (module M00549, partly present)]
1) alpha-D-Glucose <=> alpha-D-Glucose 6-phosphate. Reaction R01786 or R02189. No gene is listed for this step.
2) alpha-D-Glucose 6-phosphate <=> D-Glucose 1-phosphate. D-Glucose 1-phosphate <=> alpha-D-Glucose 6-phosphate (R00959, EC 5.4.2.2). Catalysed by phosphoglucomutase: OKW85_08075.
3) D-Glucose 1-phosphate <=> UDP-glucose. UTP + D-Glucose 1-phosphate <=> Diphosphate + UDP-glucose (R00289, EC 2.7.7.9). Catalysed by UTP--glucose-1-phosphate uridylyltransferase: galU (OKW85_06235).

[Dissimilatory nitrate reduction, nitrate => ammonia (module M00530, partly present)]
1) Nitrate <=> Nitrite. Nitrite + Acceptor + H2O <=> Nitrate + Reduced acceptor (R00798, EC 1.7.99.-). Catalysed by nitrate reductase / nitrite oxidoreductase, alpha subunit: OKW85_01195; nitrate reductase / nitrite oxidoreductase, beta subunit: narH (OKW85_01200); nitrate reductase gamma subunit: narI (OKW85_01210). Alternatively: Nitrate + Hydroquinone <=> Nitrite + Quinone + H2O (R09497, EC 1.7.5.1). Catalysed by nitrate reductase / nitrite oxidoreductase, alpha subunit: OKW85_01195; nitrate reductase / nitrite oxidoreductase, beta subunit: narH; nitrate reductase gamma subunit: narI.
2) Nitrite <=> Ammonia. Reaction R00787 or R05712. No gene is listed for this step.

[GDP-DDmanHep biosynthesis, sedoheptulose-7P => GDP-DDmanHep (module M01028, partly present)]
1) Sedoheptulose 7-phosphate <=> D-glycero-alpha-D-manno-Heptose 7-phosphate (R09769, EC 5.3.1.28). Catalysed by D-sedoheptulose 7-phosphate isomerase: gmhA.
2) D-glycero-alpha-D-manno-Heptose 7-phosphate <=> D-glycero-alpha-D-manno-Heptose 1,7-bisphosphate. Reaction R09770. No gene is listed for this step.
3) D-glycero-alpha-D-manno-Heptose 1,7-bisphosphate <=> D-glycero-alpha-D-manno-Heptose 1-phosphate. D-glycero-alpha-D-manno-Heptose 1,7-bisphosphate + H2O <=> D-glycero-alpha-D-manno-Heptose 1-phosphate + Orthophosphate (R09771, EC 3.1.3.83). Catalysed by D-glycero-D-manno-heptose 1,7-bisphosphate phosphatase: OKW85_05700.
4) D-glycero-alpha-D-manno-Heptose 1-phosphate <=> GDP-D-glycero-alpha-D-manno-heptose. Reaction R09772. No gene is listed for this step.

[Further reactions]
* 3-Oxohexanoyl-CoA <=> Butanoyl-CoA + Acetyl-CoA. Acetyl-CoA + Butanoyl-CoA <=> CoA + 3-Oxohexanoyl-CoA (R01177, EC 2.3.1.9). Catalysed by acetyl-CoA C-acetyltransferase: OKW85_06220.
* Acetoacetyl-CoA <=> Acetyl-CoA. 2 Acetyl-CoA <=> CoA + Acetoacetyl-CoA (R00238, EC 2.3.1.9). Catalysed by acetyl-CoA C-acetyltransferase: OKW85_06220.
* 3-Oxopropanoate <=> 3-Hydroxypropanoate. 3-Hydroxypropanoate + NADP+ <=> 3-Oxopropanoate + NADPH + H+ (R09289, EC 1.1.1.-). Catalysed by 3-hydroxy acid dehydrogenase / malonic semialdehyde reductase: OKW85_00360.
* 2-Hydroxymuconate <=> gamma-Oxalocrotonate (R03966, EC 5.3.2.6). Catalysed by 4-oxalocrotonate tautomerase: OKW85_04185.
